One subsystem of Cecum.out.p_ctg.gfa.seq.fa.len.circular.fa.045 (ParkinsonLab/ChickenGIT_modeling), a genome-scale metabolic model of an organism or community that the file does not name: 4 reactions and 2 genes.

1. UDPglucose 4-epimerase, EC 5.1.3.2
   UDP-glucose <-> UDP-galactose  (cytosol)
   Genes: Cecum_out_p_ctg_gfa_seq_fa_len_circular__882551_881556

2. UDP-D-galactopyranose furanomutase, EC 5.4.99.9
   UDP-galactose <-> UDP-D-galacto-1,4-furanose  (cytosol)
   Genes: Cecum_out_p_ctg_gfa_seq_fa_len_circular__456802_457869

3. UDP-N-acetyl-D-glucosamine 4-epimerase, EC 5.1.3.7
   UDP-N-acetylglucosamine <-> UDP-N-acetyl-D-galactosamine  (cytosol)
   Genes: Cecum_out_p_ctg_gfa_seq_fa_len_circular__882551_881556

4. dTDPglucose 4-epimerase, EC 5.1.3.2
   dTDPglucose <-> dTDP-galactose  (cytosol)
   Genes: Cecum_out_p_ctg_gfa_seq_fa_len_circular__882551_881556

Subsystem: mycolyl-arabinogalactan-peptidoglycan complex biosynthesis